One subsystem of KBase model GCF_000695095.2, a genome-scale metabolic model of Gemmatimonas phototrophica: 10 reactions.
The model file names no subsystems; reactions are grouped by the subsystem or pathway that their identifiers have in BiGG, VMH, KEGG or MetaCyc, so a group may be only a fragment of its pathway.

- ATP + heptosyl-heptosyl-kdo2-lipidA => ADP + 4 H+ + phospho-heptosyl-heptosyl-kdo2-lipidA in the cytosol. LPS heptose kinase I (LPS core synthesis), no gene assigned.
- ADP-L-glycero-D-manno-heptose + phospho-heptosyl-heptosyl-kdo2-lipidA => ADP + heptosyl-phospho-heptosyl-heptosyl-kdo2-lipidA in the cytosol. heptosyltransferase III (LPS core synthesis), no gene assigned.
- ATP + heptosyl-phospho-heptosyl-heptosyl-kdo2-lipidA => ADP + H+ + phospho-heptosyl-phospho-heptosyl-heptosyl-kdo2-lipidA in the cytosol. LPS heptose kinase II (LPS core synthesis), no gene assigned.
- CMP-KDO + phospho-heptosyl-phospho-heptosyl-heptosyl-kdo2-lipidA => CMP + H+ + kdo-phospho-heptosyl-phospho-heptosyl-heptosyl-kdo2-lipidA in the cytosol. 3-deoxy-D-manno-octulosonic acid transferase III (LPS core biosynthesis), no gene assigned.
- 4 H+ + dTDP-rhamnose + kdo-phospho-heptosyl-phospho-heptosyl-heptosyl-kdo2-lipidA => dTDP + inner core oligosaccharide lipid A in the cytosol. rhamnosyltransferase I (LPS core biosynthesis), no gene assigned.
- UDP-glucose + inner core oligosaccharide lipid A => UDP + 4 H+ + glucosyl-inner core oligosaccharide lipid A in the cytosol. glucosyltransferase I (LPS core synthesis), no gene assigned.
- UDP-glucose + glucosyl-inner core oligosaccharide lipid A => UDP + galactosyl-glucosyl-inner core oligosaccharide lipid A in the cytosol. galactosyltransferase I (LPS core synthesis), no gene assigned.
- UDP-glucose + galactosyl-glucosyl-inner core oligosaccharide lipid A => UDP + glucosyl-galactosyl-glucosyl-inner core oligosaccharide lipid A in the cytosol. glucosyltransferase II (LPS core synthesis), no gene assigned.
- UDP-glucose + glucosyl-galactosyl-glucosyl-inner core oligosaccharide lipid A => UDP + glucosyl-glucosyl-galactosyl-glucosyl-inner core oligosaccharide lipid A in the cytosol. glucosyltransferase III (LPS core synthesis), no gene assigned.
- ADP-L-glycero-D-manno-heptose + glucosyl-glucosyl-galactosyl-glucosyl-inner core oligosaccharide lipid A => ADP + core oligosaccharide lipid A in the cytosol. heptosyltransferase IV (LPS core synthesis), no gene assigned.

Subsystem: Lipopolysaccharide Biosynthesis / Recycling